One subsystem of filtered-Reactions.tbl (DriesClose/Validation-PaRMMoSaHN), a genome-scale metabolic model of an organism or community that the file does not name: 5 reactions and 2 genes.

- H2S + O-Acetyl-L-serine -> Acetate + L-Cysteine in the cytosol. O3-acetyl-L-serine:hydrogen-sulfide 2-amino-2-carboxyethyltransferase (EC 2.5.1.47), encoded by NOEMGP_05160.
- O-Acetyl-L-serine + H2S2O3 <-> H+ + Acetate + S-sulfocysteine in the cytosol. O3-Acetyl-L-serine acetate-lyase (adding hydrogen sulfide) (EC 2.5.1.47), encoded by NOEMGP_05160.
- O-Acetyl-L-serine + Selenide <-> H+ + Acetate + L-Selenocysteine in the cytosol. cysteine synthase (Selenide) (EC 2.5.1.47), encoded by NOEMGP_05160.
- O-Acetyl-L-serine + Selenide -> H+ + Acetate + Selenocysteine in the cytosol. O3-Acetyl-L-serine acetate-lyase (adding hydrogen sulfide) (EC 2.5.1.47), encoded by NOEMGP_05160.
- O-Acetyl-L-serine + H2S2O3 + trdrd -> H+ + Acetate + L-Cysteine + Sulfite + trdox in the cytosol. O3-acetyl-L-serine:thiosulfate 2-amino-2-carboxyethyltransferase (reducing, L-cysteine-forming) (EC 2.5.1.49), encoded by NOEMGP_01710 or NOEMGP_05160.

Subsystem: L-cysteine biosynthesis I